Squalene and cholesterol synthesis in Enterococcus durans ATCC 6056
Subsystem of AGORA2 Enterococcus durans ATCC 6056, a genome-scale metabolic model of Enterococcus durans ATCC 6056, version 2.01. It holds 5 reactions and 6 genes.

reaction | equation | compartment | EC | gene rule | PMID
Hydroxymethylglutaryl CoA synthase | CoA + H+ + Hydroxymethylglutaryl-CoA ⇌ Acetoacetyl-CoA + Acetyl-CoA + H2O | cytosol | 2.3.3.10 | g.29871.CDS.2552 | -
Mevalonate Kinase (ATP) Cytosol | ATP + (R)-mevalonate → (R)-5-phosphonatomevalonate(3-) + ADP + H+ | cytosol | - | g.29871.CDS.568 or g.29871.CDS.973 | -
Phosphomevalonate Kinase, Cytosol | (R)-5-phosphonatomevalonate(3-) + ATP → (R)-5-Diphosphomevalonate + ADP | cytosol | - | g.29871.CDS.50 | -
Diphosphomevalonate Decarboxylase, Cytosol | (R)-5-Diphosphomevalonate + ATP → ADP + CO2 + Isopentenyl diphosphate + phosphate | cytosol | - | g.29871.CDS.726 | -
Isopentenyl-Diphosphate D-Isomerase | Isopentenyl diphosphate ⇌ Dimethylallyl diphosphate | cytosol | 5.3.3.2 | g.29871.CDS.413 | -